ethanol degradation IV in an organism that the file does not name
Subsystem of halo_metacyc_kegg (Halo-GEM), a genome-scale metabolic model of an organism that the file does not name. It holds 3 reactions and 3 genes.

1. ethanol peroxidase, EC 1.11.1.6
   ethanol + hydrogen peroxide => acetaldehyde + 2 H2O  (system)
   Genes: TD01GL001045

2. acetaldehyde dehydrogenase (NAD+), EC 1.2.1.3
   acetaldehyde + NAD+ + H2O => acetate + NADH + 2 H+  (system)
   Genes: TD01GL002933

3. acetyl-coA synthetase;acetyl CoA synthetase;acetate:CoA ligase (AMP-forming);acetyl-CoA synthetase (AMP-forming), EC 6.2.1.1
   acetate + ATP + coenzyme A => acetyl-CoA + AMP + diphosphate  (system)
   Genes: TD01GL001302